Drug metabolism - other enzymes in Cutibacterium avidum
Subsystem of 33010.11 (emmamglass/PATHGENN), a genome-scale metabolic model of Cutibacterium avidum. It holds 11 reactions and 14 genes.
The model file names no subsystems; reactions are grouped by the subsystem or pathway that their identifiers have in BiGG, VMH, KEGG or MetaCyc, so a group may be only a fragment of its pathway.
Identifiers like pra:PALO_02340 are KEGG genes, often of other species, which seem to stand in for this genome's matching genes.

- 5-Fluorouridine + ATP <-> 5-Fluorouridine monophosphate + ADP + H+ in the cytosol. ATP:5-fluorouridine 5'-phosphotransferase (EC 2.7.1.48), encoded by pra:PALO_02340 or bfa:Bfae_21220.
- SN-38G + H2O <-> SN-38 + beta-D-Glucuronic acid in the cytosol. SN38 glucuronide glucuronosohydrolase (EC 3.2.1.31), encoded by pad:TIIST44_04510.
- 5'-Deoxy-5-fluorocytidine + H2O + H+ <-> Doxifluridine + NH3 in the cytosol. 5'-deoxy-5-fluorocytidine aminohydrolase (EC 3.5.4.5), encoded by pra:PALO_02310 or dau:Daud_2046.
- 6-Methylmercaptopurine + PRPP <-> 6-Methylthioinosine-5'-monophosphate + PPi + H+ in the cytosol. 6-Methylthiopurine 5'-Monophosphate Ribonucleotide:Diphosphate Phospho-D-Ribosyltransferase (EC 2.4.2.8), encoded by pra:PALO_09220.
- Mercaptopurine + PRPP <-> 6-Thioinosine 5'-monophosphate + PPi + H+ in the cytosol. 6-Thioinosine 5'-Monophosphate:Diphosphate Phospho-D-Ribosyltransferase (EC 2.4.2.8), encoded by pra:PALO_09220.
- NAD + 6-Thioinosine 5'-monophosphate + H2O <-> 6-Thioxanthine 5'-monophosphate + NADH + H+ in the cytosol. 6-thioinosine 5'-monophosphate:NAD+ oxidoreductase (EC 1.1.1.205), encoded by pra:PALO_02125 or pra:PALO_02120 or pra:PALO_07285 or pfu:PF0285.
- H2O + ATP + L-Glutamine + 6-Thioxanthine 5'-monophosphate <-> 6-Thioguanosine monophosphate + PPi + AMP + L-Glutamate + 3 H+ in the cytosol. 6-Thioxanthine 5'-Monophosphate:L-Glutamine Amido-Ligase (Amp-Forming) (EC 6.3.5.2), encoded by pra:PALO_02140 or kse:Ksed_19600.
- Thioguanine + PRPP <-> PPi + H+ + 6-Thioguanosine monophosphate in the cytosol. 6-Thioguanosine Monophosphate:Diphosphate Phospho-D-Ribosyltransferase (EC 2.4.2.8), encoded by pra:PALO_09220.
- 5-FU + 5-Deoxyribose-1-phosphate -> Phosphate + Doxifluridine in the cytosol. 5'-deoxy-5-fluorouridine:phosphate deoxy-alpha-D-ribosyltransferase (EC 2.4.2.4), encoded by pra:PALO_04235.
- deoxyribose-1-phosphate + 5-FU -> Floxuridine + Phosphate in the cytosol. 5-fluorodeoxyuridine:phosphate deoxy-alpha-D-ribosyltransferase (EC 2.4.2.4), encoded by pra:PALO_04235.
- Floxuridine + ATP <-> 5-Fluorodeoxyuridine monophosphate + ADP + H+ in the cytosol. ATP:5-fluorodeoxyuridine 5'-phosphotransferase (EC 2.7.1.21), encoded by pra:PALO_05775.